328813.0 (lanl/friendlyNets): Alanine, aspartate and glutamate metabolism
Organism: Alistipes onderdonkii
16 reactions and 25 genes.
The model file names no subsystems; reactions are grouped by the subsystem or pathway that their identifiers have in BiGG, VMH, KEGG or MetaCyc, so a group may be only a fragment of its pathway.

1. Carbon-dioxide:ammonia ligase (ADP-forming,carbamate-phosphorylating), EC 6.3.4.16, 6.3.4.16-
   H2O + 2 ATP + CO2 + NH3 => 2 ADP + Phosphate + 3 H+ + Carbamoylphosphate  (cytosol)
   Genes: WP_141405534.1

2. L-Alanine:NAD+ oxidoreductase (deaminating), EC 1.4.1.1
   H2O + NAD + L-Alanine <=> NADH + NH3 + Pyruvate + H+  (cytosol)
   Genes: WP_055203342.1

3. L-Aspartic acid:oxygen oxidoreductase (deaminating), EC 1.4.3.16, 1.4.3.2
   O2 + H2O + L-Aspartate => NH3 + H2O2 + Oxaloacetate  (cytosol)
   Genes: WP_141405231.1

4. L-Aspartate:2-oxoglutarate aminotransferase, EC 2.6.1.1
   2-Oxoglutarate + L-Aspartate <=> L-Glutamate + Oxaloacetate  (cytosol)
   Genes: WP_022333473.1 or WP_018696047.1 or WP_055202795.1 or WP_018696047.1

5. L-glutamine:D-fructose-6-phosphate isomerase (deaminating), EC 2.6.1.16
   L-Glutamine + D-fructose-6-phosphate <=> L-Glutamate + D-Glucosamine phosphate  (cytosol)
   Genes: WP_055201878.1

6. L-Glutamate:ammonia ligase (ADP-forming), EC 6.3.1.2
   ATP + NH3 + L-Glutamate => ADP + Phosphate + L-Glutamine + H+  (cytosol)
   Genes: WP_026318244.1

7. L-aspartate:L-glutamine amido-ligase (AMP-forming), EC 6.3.5.4
   L-Glutamine + H2O + ATP + L-Aspartate => L-Asparagine + PPi + AMP + L-Glutamate + 2 H+  (cytosol)
   Genes: WP_055204704.1 or WP_141405045.1

8. L-Glutamate:NADP+ oxidoreductase (deaminating), EC 1.4.1.3, 1.4.1.4
   H2O + NADP + L-Glutamate <=> NADPH + NH3 + 2-Oxoglutarate + H+  (cytosol)
   Genes: WP_172678905.1 or WP_055204601.1 or WP_015547830.1 or WP_055203974.1 or WP_022332465.1

9. L-Glutamate:NADP+ oxidoreductase (transaminating), EC 1.4.1.13
   NADP + 2 L-Glutamate <=> NADPH + 2-Oxoglutarate + L-Glutamine + H+  (cytosol)
   Genes: WP_172678905.1 or WP_055204601.1 or WP_015547830.1

10. L-Glutamine amidohydrolase, EC 3.5.1.2, 3.5.1.38, 6.3.5.4
   H2O + L-Glutamine => NH3 + L-Glutamate  (cytosol)
   Genes: WP_055202465.1 or WP_055204075.1 or WP_055202524.1 or WP_018697271.1 or WP_082426569.1

11. L-glutamate 1-carboxy-lyase (4-aminobutanoate-forming), EC 4.1.1.15
   L-Glutamate + H+ => CO2 + GABA  (cytosol)
   Genes: WP_055212517.1

12. L-glutamine:D-fructose-6-phosphate isomerase (deaminating), EC 2.6.1.16
   L-Glutamine + 6-O-phosphonato-beta-D-fructofuranose => L-Glutamate + D-Glucosamine phosphate  (cytosol)

13. L-Asparagine amidohydrolase, EC 3.5.1.1, 3.5.1.38
   H2O + L-Asparagine => NH3 + L-Aspartate  (cytosol)
   Genes: WP_018695608.1

14. L-Citrulline:L-aspartate ligase (AMP-forming), EC 6.3.4.5
   Citrulline + ATP + L-Aspartate => PPi + AMP + 2 H+ + L-Argininosuccinate  (cytosol)
   Genes: WP_055203766.1

15. 2-(Nomega-L-arginino)succinate arginine-lyase (fumarate-forming), EC 4.3.2.1
   L-Argininosuccinate <=> L-Arginine + Fumarate  (cytosol)
   Genes: WP_055204956.1

16. L-Aspartate ammonia-lyase, EC 3.5.1.38, 4.3.1.1
   L-Aspartate <=> NH3 + Fumarate  (cytosol)
   Genes: WP_055203399.1